One subsystem of SRR9274808.asm1 (Gibbons-Lab/2021_microbiome_course_data), a genome-scale metabolic model of an organism or community that the file does not name: 13 reactions and 15 genes.
The model file names no subsystems; reactions are grouped by the subsystem or pathway that their identifiers have in BiGG, VMH, KEGG or MetaCyc, so a group may be only a fragment of its pathway.

1. 4-hydroxy-L-threonine aldolase
   4-Hydroxy-L-threonine <=> Glycolaldehyde + Glycine  (cytosol)

2. Glycine hydroxymethyltransferase, reversible, EC 2.1.2.1
   L-Serine + 5,6,7,8-Tetrahydrofolate <=> Glycine + H2O + 5,10-Methylenetetrahydrofolate  (cytosol)
   Genes: k141_2_118 or k141_36_18

3. (S)-alpha-hydroxyglutarate dehydrogenase, EC 1.1.1.272, 1.1.1.399
   (S)-2-Hydroxyglutarate + Nicotinamide adenine dinucleotide <=> 2-Oxoglutarate + H+ + Nicotinamide adenine dinucleotide - reduced  (cytosol)
   Genes: k141_23_166

4. Glycerate kinase, EC 2.7.1.165, 2.7.1.31
   ATP + (R)-Glycerate => D-Glycerate 2-phosphate + ADP + H+  (cytosol)
   Genes: k141_43_6

5. Homoserine dehydrogenase  NADH   irreversible, EC 1.1.1.3
   L-Aspartate 4-semialdehyde + H+ + Nicotinamide adenine dinucleotide - reduced => L-Homoserine + Nicotinamide adenine dinucleotide  (cytosol)
   Genes: k141_14_135

6. Phosphoglycerate dehydrogenase, EC 1.1.1.95
   3-Phospho-D-glycerate + Nicotinamide adenine dinucleotide => 3-Phosphohydroxypyruvate + H+ + Nicotinamide adenine dinucleotide - reduced  (cytosol)
   Genes: k141_23_166 or k141_2_181 or k141_44_365

7. Phosphoserine transaminase, EC 2.6.1.52
   3-Phosphohydroxypyruvate + L-Glutamate => 2-Oxoglutarate + O-Phospho-L-serine  (cytosol)
   Genes: k141_44_290

8. Phosphoserine phosphatase (L-serine), EC 3.1.3.3
   H2O + O-Phospho-L-serine => Phosphate + L-Serine  (cytosol)
   Genes: k141_28_12 or k141_44_124 or (k141_44_124 and k141_51_51)

9. L-serine deaminase, EC 4.3.1.15, 4.3.1.17, 4.3.1.19
   L-Serine => Ammonium + Pyruvate  (cytosol)
   Genes: k141_19_52 or k141_44_5

10. Phospho-L-serine phosphatase (periplasmic), EC 3.1.3.3
   H2O + O-Phospho-L-serine => Phosphate + L-Serine  (periplasm)
   Genes: k141_22_26

11. Sarcosine oxidase, EC 1.5.3.1
   H2O + O2 + Sarcosine => Formaldehyde + Glycine + Hydrogen peroxide  (cytosol)

12. D-serine deaminase, EC 4.3.1.18
   D-Serine => Ammonium + Pyruvate  (cytosol)
   Genes: k141_44_5

13. L-threonine dehydrogenase, EC 1.1.1.103
   Nicotinamide adenine dinucleotide + L-Threonine => L-2-Amino-3-oxobutanoate + H+ + Nicotinamide adenine dinucleotide - reduced  (cytosol)
   Genes: k141_44_271

Subsystem: Glycine and Serine Metabolism